One subsystem of AGORA2 Actinomyces sp ICM47, a genome-scale metabolic model of Actinomyces sp ICM47, version 2.01: 35 reactions and 16 genes.

reaction | equation | compartment | EC | gene rule | PMID
CDP-glycerol polyglycerophosphate glycerophosphotransferase | N-Acetyl-beta-D-mannosaminyl-1,4-N-acetyl-D- glucosaminyldiphosphoundecaprenol + 45 CDPglycerol <-> 45 CMP + 45 H+ + Prenol-45n teichoic acid | cytosol | - | - | -
D-alanine-polyphosphoribitol ligase | 45 D-alanine + 45 ATP + Prenol-45n teichoic acid -> 45 AMP + 45 H2O + 45 Diphosphate + Prenol-45n teichoic acid-alanine substituted | cytosol | - | - | -
Teichoic acid D-alanine substituted export | Peptidoglycan polymer (n-1 subunits) + Prenol-45n teichoic acid-alanine substituted <-> glycerol teichoic acid (n=45), linked, D-ala substituted + Undecaprenyl phosphate | cytosol | - | unknown gene and HMPREF1136_RS03065 | -
UDP-N-acetylglucosamine:undecaprenylphosphate N-acetylglucosamine -1-phosphate transferase | UDP-N-acetyl-alpha-D-glucosamine(2-) + Undecaprenyl phosphate -> UMP + Undecaprenyl diphospho N-acetyl-glucosamine | cytosol | 2.7.8.33 | HMPREF1136_RS07705 | -
Minor teichoic acid synthesis (n=30) | H2O + 30 UDP-N-acetyl-D-galactosamine(2-) + 30 UDPglucose <-> minor teichoic acid (acetylgalactosamine glucose phosphate, n=30) + 30 UDP + 30 UMP | cytosol | - | - | -
phospho-N-acetylmuramoyl-pentapeptide-transferase (gamma-glutamate) | UDP-N-acetylmuramoyl-L-alanyl-gamma-D-glutamyl-L-lysyl-D-alanyl-D-alanine + Undecaprenyl phosphate -> Undecaprenyl-diphospho-N-acetylmuramoyl-L-alanyl-gamma-D-glutamyl-L-lysyl-D-alanyl-D-alanine + UMP | cytosol | 2.7.8.13 | HMPREF1136_RS07395 | -
UDP-N-acetylglucosamine-N-acetylmuramyl-(pentapeptide)pyrophosphoryl-undecaprenol N-acetylglucosamine transferase | Undecaprenyl-diphospho-N-acetylmuramoyl-L-alanyl-gamma-D-glutamyl-L-lysyl-D-alanyl-D-alanine + UDP-N-acetyl-alpha-D-glucosamine(2-) -> H+ + Undecaprenyl-diphospho-N-acetylmuramoyl-(N-acetylglucosamine)-L-alanyl-gamma-D-glutamyl-L-lysyl-D-alanyl-D-alanine + UDP | cytosol | 2.4.1.227 | HMPREF1136_RS07410 | -
glutamine synthetase (uaaGgla) | ATP + Ammonium + Undecaprenyl-diphospho-N-acetylmuramoyl-(N-acetylglucosamine)-L-alanyl-gamma-D-glutamyl-L-lysyl-D-alanyl-D-alanine -> ADP + H+ + phosphate + Undecaprenyl-diphospho-N-acetylmuramoyl-(N-acetylglucosamine)-L-alanyl-D-isoglutaminyl-L-lysyl-D-alanyl-D-alanine | cytosol | 6.3.1.2 | HMPREF1136_RS08260 or HMPREF1136_RS02610 or HMPREF1136_RS04870 | -
phospho-N-acetylmuramoyl-pentapeptide-transferase (meso-2,6-diaminopimelate) | Undecaprenyl phosphate + UDP-N-acetylmuramoyl-L-alanyl-D-glutamyl-meso-2,6-diaminopimeloyl-D-alanyl-D-alanine -> Undecaprenyl-diphospho-N-acetylmuramoyl-L-alanyl-D-glutamyl-meso-2,6-diaminopimeloyl-D-alanyl-D-alanine + UMP | cytosol | 2.7.8.13 | HMPREF1136_RS07395 | -
UDP-N-acetylglucosamine-N-acetylmuramyl-(pentapeptide)pyrophosphoryl-undecaprenol N-acetylglucosamine transferase | UDP-N-acetyl-alpha-D-glucosamine(2-) + Undecaprenyl-diphospho-N-acetylmuramoyl-L-alanyl-D-glutamyl-meso-2,6-diaminopimeloyl-D-alanyl-D-alanine -> H+ + Undecaprenyl-diphospho-N-acetylmuramoyl-(N-acetylglucosamine)-L-ala-D-glu-meso-2,6-diaminopimeloyl-D-ala-D-ala + UDP | cytosol | 2.4.1.227 | HMPREF1136_RS07410 | -
glutamine synthetase (uaagmda) | ATP + Ammonium + Undecaprenyl-diphospho-N-acetylmuramoyl-(N-acetylglucosamine)-L-ala-D-glu-meso-2,6-diaminopimeloyl-D-ala-D-ala -> ADP + H+ + phosphate + Undecaprenyl-diphospho-N-acetylmuramoyl-(N-acetylglucosamine)-L-alanyl-D-glutaminyl-meso-2,6-diaminopimeloyl-D-alanyl-D-alanine | cytosol | 6.3.1.2 | HMPREF1136_RS08260 or HMPREF1136_RS02610 or HMPREF1136_RS04870 | -
Peptidoglycan subunit synthesis | Peptidoglycan polymer (n-1 subunits) + H+ + Undecaprenyl-diphospho-N-acetylmuramoyl-(N-acetylglucosamine)-L-ala-D-glu-meso-2,6-diaminopimeloyl-D-ala-D-ala -> Peptidoglycan polymer (n subunits) + CO2 + Undecaprenyl diphosphate | cytosol | - | HMPREF1136_RS04045 or HMPREF1136_RS04415 | -
undecaprenyl-diphosphatase | H2O + Undecaprenyl diphosphate -> H+ + phosphate + Undecaprenyl phosphate | cytosol | 3.6.1.27 | - | -
Teichoic acid glucose substituted export | Peptidoglycan polymer (n-1 subunits) + Prenol-45n teichoic acid-glucose substituted <-> glycerol teichoic acid (n=45), linked, glucose substituted + Undecaprenyl phosphate | cytosol | - | HMPREF1136_RS03065 and unknown gene | -
Teichoic acid unsubstituted export | Peptidoglycan polymer (n-1 subunits) + Prenol-45n teichoic acid <-> glycerol teichoic acid (n=45), linked, unsubstituted + Undecaprenyl phosphate | cytosol | - | HMPREF1136_RS03065 and unknown gene | -
Polyglycerol-phosphate alpha-glucosyltransferase | Prenol-45n teichoic acid + 45 UDPglucose <-> 45 H+ + Prenol-45n teichoic acid-glucose substituted + 45 UDP | cytosol | - | - | -
glucosamine-1-phosphate N-acetyltransferase | Acetyl-CoA + D-Glucosamine 1-phosphate -> N-Acetyl-D-glucosamine 1-phosphate + CoA + H+ | cytosol | 2.3.1.157 | HMPREF1136_RS03540 and HMPREF1136_RS03540 | -
glutamine synthetase (uaaAgld) | ATP + Ammonium + Undecaprenyl-diphospho-N-acetylmuramoyl-(N-acetylglucosamine)-L-alanyl-D-glutamyl-L-lysyl-D-alanyl-D-alanine -> ADP + H+ + phosphate + Undecaprenyl-diphospho-N-acetylmuramoyl-(N-acetylglucosamine)-L-alanyl-D-glutaminyl-L-lysyl-D-alanyl-D-alanine | cytosol | 6.3.1.2 | HMPREF1136_RS02610 or HMPREF1136_RS08260 or HMPREF1136_RS04870 | -
phosphoglucosamine mutase | D-Glucosamine 1-phosphate <-> D-Glucosamine 6-phosphate | cytosol | 5.4.2.10 | HMPREF1136_RS04140 | -
DTDP-4-Dehydrorhamnose 3, 5-Epimerase | dTDP-4-dehydro-6-deoxy-alpha-D-glucose(2-) -> dTDP-4-dehydro-6-deoxy-L-mannose(2-) | cytosol | 5.1.3.13 | HMPREF1136_RS05660 | -
myristoyl-lipoteichoic acid synthesis (n=24), linked, N-acetylglucosamine substituted | Myristoyllipoteichoic acid (n=24), linked, unsubstituted + 24 UDP-N-acetyl-alpha-D-glucosamine(2-) <-> 24 H+ + Myristoyllipoteichoic acid (n=24), linked, N-acetyl-D-glucosamine + 24 UDP | cytosol | 2.7.8.- | HMPREF1136_RS07705 | -
palmitoyl-lipoteichoic acid synthesis (n=24), linked, N-acetylglucosamine substituted | Palmitoyllipoteichoic acid (n=24), linked, unsubstituted + 24 UDP-N-acetyl-alpha-D-glucosamine(2-) <-> 24 H+ + Palmitoyllipoteichoic acid (n=24), linked, N-acetyl-D-glucosamine + 24 UDP | cytosol | 2.7.8.- | HMPREF1136_RS07705 | -
stearoyl-lipoteichoic acid synthesis (n=24), linked, N-acetylglucosamine substituted | Stearoyllipoteichoic acid (n=24), linked, unsubstituted + 24 UDP-N-acetyl-alpha-D-glucosamine(2-) <-> 24 H+ + Stearoyllipoteichoic acid (n=24), linked, N-acetyl-D-glucosamine + 24 UDP | cytosol | 2.7.8.- | HMPREF1136_RS07705 | -
anteisopentadecanoyl-lipoteichoic acid synthesis (n=24), linked, N-acetylglucosamine substituted | Anteisopentadecanoyllipoteichoic acid (n=24), linked, unsubstituted + 24 UDP-N-acetyl-alpha-D-glucosamine(2-) <-> Anteisopentadecanoyllipoteichoic acid (n=24), linked, N-acetyl-D-glucosamine + 24 H+ + 24 UDP | cytosol | 2.7.8.- | HMPREF1136_RS07705 | -
anteisoheptadecanoyl-lipoteichoic acid synthesis (n=24), linked, N-acetylglucosamine substituted | Anteisoheptadecanoyllipoteichoic acid (n=24), linked, unsubstituted + 24 UDP-N-acetyl-alpha-D-glucosamine(2-) <-> Anteisoheptadecanoyllipoteichoic acid (n=24), linked, N-acetyl-D-glucosamine + 24 H+ + 24 UDP | cytosol | 2.7.8.- | HMPREF1136_RS07705 | -
isotetradecanoyl-lipoteichoic acid synthesis (n=24), linked, N-acetylglucosamine substituted | Isotetradecanoyllipoteichoic acid (n=24), linked, unsubstituted + 24 UDP-N-acetyl-alpha-D-glucosamine(2-) <-> 24 H+ + Isotetradecanoyllipoteichoic acid (n=24), linked, N-acetyl-D-glucosamine + 24 UDP | cytosol | 2.7.8.- | HMPREF1136_RS07705 | -
isopentadecanoyl-lipoteichoic acid synthesis (n=24), linked, N-acetylglucosamine substituted | Isopentadecanoyllipoteichoic acid (n=24), linked, unsubstituted + 24 UDP-N-acetyl-alpha-D-glucosamine(2-) <-> 24 H+ + Isopentadecanoyllipoteichoic acid (n=24), linked, N-acetyl-D-glucosamine + 24 UDP | cytosol | 2.7.8.- | HMPREF1136_RS07705 | -
isohexadecanoyl-lipoteichoic acid synthesis (n=24), linked, N-acetylglucosamine substituted | Isohexadecanoyllipoteichoic acid (n=24), linked, unsubstituted + 24 UDP-N-acetyl-alpha-D-glucosamine(2-) <-> 24 H+ + Isohexadecanoyllipoteichoic acid (n=24), linked, N-acetyl-D-glucosamine + 24 UDP | cytosol | 2.7.8.- | HMPREF1136_RS07705 | -
isoheptadecanoyl-lipoteichoic acid synthesis (n=24), linked, N-acetylglucosamine substituted | Isoheptadecanoyllipoteichoic acid (n=24), linked, unsubstituted + 24 UDP-N-acetyl-alpha-D-glucosamine(2-) <-> 24 H+ + Isoheptadecanoyllipoteichoic acid (n=24), linked, N-acetyl-D-glucosamine + 24 UDP | cytosol | 2.7.8.- | HMPREF1136_RS07705 | -
UDP-N-acetylenolpyruvoylglucosamine reductase | H+ + NADPH + UDP-N-acetyl-3-O-(1-carboxyvinyl)-D-glucosamine -> NADP+ + UDP-N-acetylmuramate | cytosol | 1.1.1.158 | HMPREF1136_RS10030 | -
UDP-N-acetylmuramoyl-L-alanine synthetase | L-alanine + ATP + UDP-N-acetylmuramate -> ADP + H+ + phosphate + UDP-N-acetylmuramoyl-L-alanine | cytosol | 6.3.2.8 | HMPREF1136_RS07415 | -
UDP-N-acetylmuramoyl-L-alanyl-D-glutamate synthetase | ATP + D-Glutamate + UDP-N-acetylmuramoyl-L-alanine -> ADP + H+ + phosphate + UDP-N-acetylmuramoyl-L-alanyl-D-glutamate | cytosol | 6.3.2.9 | HMPREF1136_RS07400 | -
UDP-N-acetylmuramoyl-L-alanyl-D-glutamyl-meso-2,6-diaminopimelate synthetase | meso-2,6-Diaminoheptanedioate + ATP + UDP-N-acetylmuramoyl-L-alanyl-D-glutamate -> ADP + H+ + phosphate + UDP-N-acetylmuramoyl-L-alanyl-D-gamma-glutamyl-meso-2,6-diaminopimelate | cytosol | 6.3.2.13 | HMPREF1136_RS08600 | -
UDP-N-acetylmuramoyl-L-alanyl-D-glutamyl-meso-2,6-diaminopimeloyl-D-alanyl-D-alanine synthetase | D-Alanyl-D-alanine + ATP + UDP-N-acetylmuramoyl-L-alanyl-D-gamma-glutamyl-meso-2,6-diaminopimelate -> ADP + H+ + phosphate + UDP-N-acetylmuramoyl-L-alanyl-D-glutamyl-meso-2,6-diaminopimeloyl-D-alanyl-D-alanine | cytosol | 6.3.2.15 | - | -
Undecaprenyl diphosphate synthase | Farnesyl diphosphate + 8 Isopentenyl diphosphate -> 8 Diphosphate + Undecaprenyl diphosphate | cytosol | 2.5.1.31 | - | -

Subsystem: Cell wall biosynthesis